Glyoxylate and dicarboxylate metabolism in Streptococcus thermophilus LMG 18311
Subsystem of AGORA 1.03 Streptococcus thermophilus LMG 18311, a genome-scale metabolic model of Streptococcus thermophilus LMG 18311. It holds 5 reactions and 1 gene.

- glycolaldehyde + H2O + NAD+ => glycolate + 2 H+ + NADH in the cytosol. Glycolaldehyde Dehydrogenase (EC 1.2.1.21), no gene assigned.
- glycolate + NAD+ <=> glyoxylate + H+ + NADH in the cytosol. Glycolate dehydrogenase (NAD), no gene assigned.
- 2 glyoxylate + H+ => 2-Hydroxy-3-oxopropanoate + CO2 in the cytosol. glyoxalate carboligase (EC 4.1.1.47), no gene assigned.
- 2-Hydroxy-3-oxopropanoate + H+ + NADH <=> D-glycerate + NAD+ in the cytosol. tartronate semialdehyde reductase (EC 1.1.1, 1.1.1.60), no gene assigned.
- 2-phosphonatoglycolate(3-) + H2O => glycolate + phosphate in the cytosol. Phosphoglycolate Phosphatase (EC 3.1.3.18), encoded by 264199.4.peg.936.